A KEGG organism pathway
Organism: Brucella suis ATCC 23445 (Prokaryotes > Bacteria > Alphaproteobacteria > Brucella)
Genes are placed on KEGG's reference pathway by orthology. The organism may not use every step.

[Reactions]
- 4-Hydroxy-3-methoxy-benzaldehyde => Vanillate. 4-Hydroxy-3-methoxy-benzaldehyde + NAD+ + H2O <=> Vanillate + NADH + H+ (R05699, EC 1.2.1.67). Catalysed by vanillin dehydrogenase: BSUIS_A0398.
- Phenol => 4-Hydroxybenzoate. 4-Hydroxybenzoate <=> Phenol + CO2 (R01238, EC 4.1.1.61). Catalysed by flavin prenyltransferase: BSUIS_B0299.
- Crotonoyl-CoA => (S)-3-Hydroxybutanoyl-CoA. (S)-3-Hydroxybutanoyl-CoA <=> Crotonoyl-CoA + H2O (R03026, EC 4.2.1.17). Catalysed by enoyl-CoA hydratase: BSUIS_A2022, BSUIS_B0226, BSUIS_B1083.
- Benzamide => Benzoate. Benzamide + H2O <=> Benzoate + Ammonia (R05590, EC 3.5.1.4). Catalysed by amidase: BSUIS_B0104.

This pathway is Aminobenzoate degradation - Brucella suis ATCC 23445.
KEGG pathway bmt00627
Class: Metabolism > Xenobiotics biodegradation and metabolism
